Alternate carbon metabolism in Leuconostoc mesenteroides subsp. mesenteroides ATCC 8293
Subsystem of Koduru2022 - Leuconostoc mesenteroides subsp. mesenteroides ATCC 8293 (saranicolesousa/Project), a genome-scale metabolic model of Leuconostoc mesenteroides subsp. mesenteroides ATCC 8293. It holds 54 reactions and 58 genes.

reaction | equation | compartment | EC | gene rule | PMID
DGC3D: 2-deoxy-D-gluconate 3-dehydrogenase | 2-Deoxy-D-gluconate + Nicotinamide adenine dinucleotide ⇌ 3-Dehydro-2-deoxy-D-gluconate + Proton + Nicotinamide adenine dinucleotide - reduced | cytoplasm | 1.1.1.125 | LEUM_RS04495 | -
UAPGR: UDP-N-acetylenolpyruvoylglucosamine reductase | Proton + Nicotinamide adenine dinucleotide phosphate - reduced + UDP-N-acetyl-3-O-(1-carboxyvinyl)-D-glucosamine → Nicotinamide adenine dinucleotide phosphate + UDP-N-acetylmuramate | cytoplasm | 1.1.1.158 | murB | -
DKGLCNR1: 2,5-didehydrogluconate reductase | 2,5-Didehydro-D-gluconate + Proton + Nicotinamide adenine dinucleotide phosphate - reduced ⇌ 2-Keto-D-gluconic acid + Nicotinamide adenine dinucleotide phosphate | cytoplasm | 1.1.1.274 | LEUM_RS04225 | -
SBTD: L-iditol 2-dehydrogenase | L-iditol + Nicotinamide adenine dinucleotide ⇌ Proton + Nicotinamide adenine dinucleotide - reduced + L Sorbose | cytoplasm | 1.1.1.14 | LEUM_RS00550 or LEUM_RS00690 or LEUM_RS04445 or LEUM_RS05600 | -
SBTD_D: D-sorbitol dehydrogenase | Nicotinamide adenine dinucleotide + D-Sorbitol → D-Fructose + Proton + Nicotinamide adenine dinucleotide - reduced | cytoplasm | 1.1.1.14 | LEUM_RS00550 or LEUM_RS00690 or LEUM_RS04445 or LEUM_RS05600 | -
MNTLD: Mannitol dehydrogenase | D-Fructose + Proton + Nicotinamide adenine dinucleotide - reduced → D-Mannitol + Nicotinamide adenine dinucleotide | cytoplasm | 1.1.1.67 | LEUM_RS02945 | -
SBTD_L: L-sorbitol dehydrogenase (L-sorbose-producing) | Nicotinamide adenine dinucleotide + L Sorbitol → Proton + Nicotinamide adenine dinucleotide - reduced + L Sorbose | cytoplasm | 1.1.1.14 | LEUM_RS00550 or LEUM_RS00690 or LEUM_RS04445 or LEUM_RS05600 | -
LDH_D2: D-lactate dehydrogenase | Ferrocytochrome c + D-Lactate → Ferricytochrome c + 2 Proton + Pyruvate | cytoplasm | 1.1.2.4 | LEUM_RS09945 | - Closed in the default model.
LDH_D4: D-lactate dehydrogenase | D-Lactate + Menaquinone 7 → Menaquinol 7 + Pyruvate | cytoplasm | 1.1.2.4 | LEUM_RS09945 | - Closed in the default model.
G1PACT: glucosamine-1-phosphate N-acetyltransferase | Acetyl-CoA + D-Glucosamine 1-phosphate → N-Acetyl-D-glucosamine 1-phosphate + Coenzyme A + Proton | cytoplasm | 2.3.1.157 | glmU | -
UAGDP: UDP-N-acetylglucosamine diphosphorylase | N-Acetyl-D-glucosamine 1-phosphate + Proton + Uridine triphosphate → Diphosphate + UDP-N-acetyl-D-glucosamine | cytoplasm | 2.7.7.23 | glmU | -
UAG2E: D-galactose 1-epimerase | UDP-N-acetyl-D-glucosamine ⇌ UDP-N-acetyl-D-mannosamine | cytoplasm | 5.1.3.14 | galE or galE | -
RBK_D: D-ribulokinase | Adenosine triphosphate + D-Ribulose ⇌ Adenosine diphosphate + Proton + D-Ribulose 5-phosphate | cytoplasm | 2.7.1.47 | LEUM_RS04165 | -
AXYLDS: alpha-xylosidase YicI | Water + 14bdxyln → D-Xylose | cytoplasm | 3.2.1.177 | yicI | -
XYLI1: xylose isomerase | D-Xylose ⇌ D-Xylulose | cytoplasm | 5.3.1.5 | xylA | -
XYLK: xylulokinase | Adenosine triphosphate + D-Xylulose → Adenosine diphosphate + Proton + D-Xylulose 5-phosphate | cytoplasm | 2.7.1.17 | xylB | -
RBP4E: L-ribulose-5-phosphate 4-epimerase | L-Ribulose 5-phosphate ⇌ D-Xylulose 5-phosphate | cytoplasm | 5.1.3.4 | LEUM_RS04170 or LEUM_RS09695 | -
EPMGH: Epimelibiose galactohydrolase | Epimelibiose + Water → D-Galactose + D-Mannose | cytoplasm | 3.2.1.22 | LEUM_RS04295 | -
GALK: galactokinase | Adenosine triphosphate + D-Galactose ⇌ Adenosine diphosphate + alpha-D-Galactose 1-phosphate + Proton | cytoplasm | 2.7.1.6 | LEUM_RS04300 or LEUM_RS05215 or LEUM_RS06410 | -
UGLT: UDPglucose--hexose-1-phosphate uridylyltransferase | alpha-D-Galactose 1-phosphate + UDPglucose ⇌ D-Glucose 1-phosphate + UDPgalactose | cytoplasm | 2.7.7.12 | galT or galT | -
GALU: UTP-glucose-1-phosphate uridylyltransferase | D-Glucose 1-phosphate + Proton + Uridine triphosphate ⇌ Diphosphate + UDPglucose | cytoplasm | 2.7.7.9 | galU | -
UDPG4E: UDPglucose 4-epimerase | UDPgalactose ⇌ UDPglucose | cytoplasm | 5.1.3.2 | galE or galE | -
UDPGALM: UDP-galactopyranose mutase | UDPgalactose ⇌ UDP-D-galacto-1,4-furanose | cytoplasm | 5.4.99.9 | glf | -
GALT: galactose-1-phosphate uridylyltransferase | alpha-D-Galactose 1-phosphate + Proton + Uridine triphosphate ⇌ Diphosphate + UDPgalactose | cytoplasm | 2.7.7.10 | galT or COBRAProtein519 | -
GALM: aldose 1-epimerase | D-Galactose ⇌ alpha-D galactose | cytoplasm | 5.1.3.3 | LEUM_RS04865 or LEUM_RS06400 or LEUM_RS05745 | -
GALIGH: 1-alpha-D-Galactosyl-myo-inositol galactohydrolase | alpha-D-Galactosyl-(1->3)-1D-myo-inositol + Water → D-Galactose + myo-Inositol | cytoplasm | 3.2.1.22 | LEUM_RS04295 | -
GGLGH: Galactosylglycerol galactohydrolase | 3-beta-D-Galactosyl-sn-glycerol + Water → D-Galactose + Glycerol | cytoplasm | 3.2.1.22 | LEUM_RS04295 | -
RAFGH: Raffinose galactohydrolase | Water + Raffinose → D-Galactose + Sucrose | cytoplasm | 3.2.1.22 | LEUM_RS04295 | -
LACZ: beta-galactosidase | Water + Lactose → D-Galactose + D-Glucose | cytoplasm | 3.2.1.23 | LEUM_RS04520 or LEUM_RS04395 or LEUM_RS04595 or LEUM_RS06425 or LEUM_RS05190 or LEUM_RS04120 | -
XYLI2: xylose isomerase | D-Glucose → D-Fructose | cytoplasm | 5.3.1.5 | xylA | - Closed in the default model.
AAFH_L: alpha-L-arabinan arabinofuranohydrolase | arabinan complex (Mtb) + Water → 2 L-Arabinose | cytoplasm | 3.2.1.55 | LEUM_RS04335 | -
ARAI: L-Arabinose ketol-isomerase | L-Arabinose → L-Ribulose | cytoplasm | 5.3.1.4 | araA | -
RBLK1: L-ribulokinase | Adenosine triphosphate + L-Ribulose → Adenosine diphosphate + Proton + L-Ribulose 5-phosphate | cytoplasm | 2.7.1.16 | LEUM_RS04165 | -
ARABR: L Arabitol NADP 1 oxidoreductase | L-Arabinose + Proton + Nicotinamide adenine dinucleotide phosphate - reduced ⇌ L Arabinitol + Nicotinamide adenine dinucleotide phosphate | cytoplasm | 1.1.1.21 | LEUM_RS00280 | -
MEAMP1(gly-asp): methionyl aminopeptidase | gly-asp-L + Water ⇌ L-Aspartate + Glycine | cytoplasm | 3.4.11.18 | map | -
MEAMP1(gly-glu): methionyl aminopeptidase | gly-glu-L + Water ⇌ L-Glutamate + Glycine | cytoplasm | 3.4.11.18 | map | -
GF6PTA: glutamine-fructose-6-phosphate transaminase | D-Fructose 6-phosphate + L-Glutamine ⇌ D-Glucosamine 6-phosphate + L-Glutamate | cytoplasm | 2.6.1.16 | glmS | -
G6PDA: glucosamine-6-phosphate deaminase | D-Glucosamine 6-phosphate + Water → D-Fructose 6-phosphate + Ammonium | cytoplasm | 3.5.99.6 | nagB | -
MAN6PI: mannose-6-phosphate isomerase | D-Mannose 6-phosphate ⇌ D-Fructose 6-phosphate | cytoplasm | 5.3.1.8 | LEUM_RS08625 | -
SBTPD: sorbitol-6-phosphate dehydrogenase | Nicotinamide adenine dinucleotide + D-Sorbitol 6-phosphate ⇌ D-Fructose 6-phosphate + Proton + Nicotinamide adenine dinucleotide - reduced | cytoplasm | 1.1.1.140 | LEUM_RS05600 | -
PGAMT: phosphoglucosamine mutase | D-Glucosamine 1-phosphate ⇌ D-Glucosamine 6-phosphate | cytoplasm | 5.4.2.10 | glmM | -
AGDC: N-acetylglucosamine-6-phosphate deacetylase | N-Acetyl-D-glucosamine 6-phosphate + Water → Acetate + D-Glucosamine 6-phosphate | cytoplasm | 3.5.1.25 | nagA | -
AMAA: N-acetylmuramoyl-L-alanine amidase | N-Acetyl-D-muramoyl-L-alanine + Water → N-Acetyl-D-muramoate + L-Alanine | cytoplasm | 3.5.1.28 | LEUM_RS06255 | -
ALLTAMH: allantoate amidohydrolase | Allantoate + 2 Water + 2 Proton → Carbon dioxide + 2 Ammonium + (-)-Ureidoglycolate | cytoplasm | 3.5.3.9 | LEUM_RS05630 | -
ASCBPL: L-ascorbate 6-phosphate lactonase | L-ascorbate-6-phosphate + Water → 3-keto-L-gulonate-6-phosphate | cytoplasm | 1.5.1.20 | ulaG | -
DHAPT: Dihydroxyacetone phosphotransferase | Dihydroxyacetone + Phosphoenolpyruvate → Dihydroxyacetone phosphate + Pyruvate | cytoplasm | 2.7.1.121 | COBRAProtein510 and COBRAProtein511 and COBRAProtein512 and LEUM_RS08680 and ptsP | -
FBA2: D Fructose 1 phosphate D glyceraldehyde 3 phosphate lyase | D-Fructose 1-phosphate ⇌ Dihydroxyacetone phosphate + D-Glyceraldehyde | cytoplasm | 4.1.2.13 | LEUM_RS09695 | -
XYLPL: L xylulose 1 phosphate glycolaldehyde lyase glycerone phosphate forming | D-Xylulose 1-phosphate ⇌ Dihydroxyacetone phosphate + Glycolaldehyde + 3 Proton | cytoplasm | 4.1.2.19 | LEUM_RS07115 | -
PMANM: phosphomannomutase | D-Mannose 1-phosphate ⇌ D-Mannose 6-phosphate | cytoplasm | 5.4.2.8 | LEUM_RS02960 | -
DAK: Dihydroxyacetone kinase | Adenosine triphosphate + Dihydroxyacetone → Adenosine diphosphate + Dihydroxyacetone phosphate + 2 Proton | cytoplasm | 2.7.1.29 | LEUM_RS07360 | -
GLTPD: Galactitol 1 phosphate NAD oxidoreductase | Galactitol 1 phosphate + Nicotinamide adenine dinucleotide ⇌ Proton + Nicotinamide adenine dinucleotide - reduced + D-Tagatose-6-phosphate | cytoplasm | 1.1.1.251 | LEUM_RS02945 | -
MBS: R05549 | Water + Mannotriose (beta-1,4) → D-Galactose + 11 Proton + Melibiose | cytoplasm | 3.2.1.22 | LEUM_RS04295 | -
GALS3: alpha-D-Glucoside glucohydrolase; | Water + Melibiose → D-Galactose + D-Glucose | cytoplasm | 3.2.1.22 | LEUM_RS04295 | -
CHTNASEe: chitinase, extracellular | Chtn c + 2 H2O → 3 N-Acetyl-D-glucosamine | extracellular | 3.2.1.14 | LEUM_RS01575 or LEUM_RS02560 or LEUM_RS02760 or COBRAProtein680 | -

Genes: LEUM_RS02945, LEUM_RS04495, murB, LEUM_RS04225, LEUM_RS00550, LEUM_RS00690, LEUM_RS04445, LEUM_RS05600, LEUM_RS09945, glmU, glmS, LEUM_RS04165, xylB, LEUM_RS04300, LEUM_RS05215, LEUM_RS06410, galT, galU, yicI, LEUM_RS04295, LEUM_RS04520, LEUM_RS04395, LEUM_RS04595, LEUM_RS06425, LEUM_RS05190, LEUM_RS04120, LEUM_RS04335, map, nagA, LEUM_RS06255, LEUM_RS05630, nagB, ulaG, galE, LEUM_RS04865, LEUM_RS06400, LEUM_RS05745, LEUM_RS04170, LEUM_RS09695, araA, xylA, LEUM_RS08625, glmM, glf, COBRAProtein510, COBRAProtein511, COBRAProtein512, LEUM_RS08680, ptsP, COBRAProtein519, LEUM_RS02960, LEUM_RS00280, LEUM_RS07360, LEUM_RS07115, LEUM_RS01575, LEUM_RS02560, LEUM_RS02760, COBRAProtein680